Cardiolipin Biosynthesis CL(18:0/18:2(9Z,12Z)/18:4(6Z,9Z,12Z,15Z)/18:0) (SMP0212698)

Organism: Homo sapiens
Category: Metabolite Pathway / Metabolic

Description
Cardiolipin (CL) is an important component of the inner mitochondrial membrane where it constitutes about 20% of the total lipid composition. It is essential for the optimal function of numerous enzymes that are involved in mitochondrial energy metabolism (Wikipedia). Cardiolipin biosynthesis occurs mainly in the mitochondria, but there also exists an alternative synthesis route for CDP-diacylglycerol that takes place in the endoplasmic reticulum. This second route may supplement this pathway. All membrane-localized enzymes are coloured dark green in the image. First, dihydroxyacetone phosphate (or glycerone phosphate) from glycolysis is used by the cytosolic enzyme glycerol-3-phosphate dehydrogenase [NAD(+)] to synthesize sn-glycerol 3-phosphate. Second, the mitochondrial outer membrane enzyme glycerol-3-phosphate acyltransferase esterifies an acyl-group to the sn-1 position of sn-glycerol 3-phosphate to form 1-acyl-sn-glycerol 3-phosphate (lysophosphatidic acid or LPA). Third, the enzyme 1-acyl-sn-glycerol-3-phosphate acyltransferase converts LPA into phosphatidic acid (PA or 1,2-diacyl-sn-glycerol 3-phosphate) by esterifying an acyl-group to the sn-2 position of the glycerol backbone. PA is then transferred to the inner mitochondrial membrane to continue cardiolipin synthesis. Fourth, magnesium-dependent phosphatidate cytidylyltransferase catalyzes the conversion of PA into CDP-diacylglycerol. Fifth, CDP-diacylglycerol--glycerol-3-phosphate 3-phosphatidyltransferase synthesizes phosphatidylglycerophosphate (PGP). Sixth, phosphatidylglycerophosphatase and protein-tyrosine phosphatase dephosphorylates PGP to form phosphatidylglycerol (PG). Last, cardiolipin synthase catalyzes the synthesis of cardiolipin by transferring a phosphatidyl group from a second CDP-diacylglycerol to PG. It requires a divalent metal cation cofactor.

Proteins
Glycerol-3-phosphate dehydrogenase [NAD(+)], cytoplasmic (GPD1, P21695); 1-Acyl-sn-glycerol-3-phosphate acyltransferase epsilon (AGPAT5, Q9NUQ2); Phosphatidate cytidylyltransferase 2 (CDS2, O95674); CDP-diacylglycerol--glycerol-3-phosphate 3-phosphatidyltransferase, mitochondrial (PGS1, Q32NB8); Phosphatidylglycerophosphatase and protein-tyrosine phosphatase 1 (PTPMT1, Q8WUK0); Cardiolipin synthase (CRLS1, Q9UJA2); Glycerol-3-phosphate acyltransferase

Genes in the diagram
GPAM

Metabolites
CDP-DG(18:0/18:2(9Z,12Z)); Coenzyme A; Cytidine monophosphate; Cytidine triphosphate; Dihydroxyacetone phosphate; Glycerol 3-phosphate; Heptadecanoyl-CoA; Hydrogen Ion; Linoleoyl-CoA; LysoPA(18:0/0:0); NAD; NADH; PA(18:0/18:2(9Z,12Z)); PG(16:0/16:0); PGP(18:0/18:2(9Z,12Z)); Phosphate; Pyrophosphate; Water

Reactions among these elements
1. Dihydroxyacetone phosphate + NADH => Glycerol 3-phosphate + NAD; catalysed by Glycerol-3-phosphate dehydrogenase [NAD(+)], cytoplasmic (GPD1)
2. LysoPA(18:0/0:0) + Linoleoyl-CoA => PA(18:0/18:2(9Z,12Z)) + Coenzyme A; catalysed by 1-Acyl-sn-glycerol-3-phosphate acyltransferase epsilon (AGPAT5)
3. Cytidine triphosphate + PA(18:0/18:2(9Z,12Z)) => Pyrophosphate + CDP-DG(18:0/18:2(9Z,12Z)); catalysed by Phosphatidate cytidylyltransferase 2 (CDS2)
4. CDP-DG(18:0/18:2(9Z,12Z)) + Glycerol 3-phosphate => PGP(18:0/18:2(9Z,12Z)) + Cytidine monophosphate; catalysed by CDP-diacylglycerol--glycerol-3-phosphate 3-phosphatidyltransferase, mitochondrial (PGS1)

References
PMID 16678169, PMID 21173190, PMID 22409430, PMID 18238778, PMID 24549054, PMID 7772607, PMID 14702039, PMID 17974005